AGORA2 Erysipelotrichaceae bacterium 21 3: Bile acid metabolism
Organism: Erysipelotrichaceae bacterium 21 3
4 reactions and 1 gene.

reaction | equation | compartment | EC | gene rule | PMID
GCDCHOLBHSe: Glycochenodeoxycholate hydrolysis by bile salt hydrolase (EC 3.5.1.24) | glycochenodeoxycholate + H2O => chenodeoxycholate + Glycine + H+ | extracellular space | - | 457422.3.4507_18.peg | -
GCHOLBHSe: Glycocholate hydrolysis by bile salt hydrolase (EC 3.5.1.24) | glycocholate + H2O => Cholate + Glycine + H+ | extracellular space | - | 457422.3.4507_18.peg | -
TCDCHOLBHSe: Taurochenodeoxycholate hydrolysis by bile salt hydrolase (EC 3.5.1.24, EC 3.5.1.74) | H2O + taurochenodeoxycholate => chenodeoxycholate + H+ + Taurine | extracellular space | - | 457422.3.4507_18.peg | -
TCHOLBHSe: Taurocholate hydrolysis by bile salt hydrolase (EC 3.5.1.24) | H2O + taurocholate => Cholate + H+ + Taurine | extracellular space | - | 457422.3.4507_18.peg | -